Oxidative Phosphorylation in Erythrobacter litoralis DSM 8509
Subsystem of EMBL GEMs Erythrobacter litoralis DSM 8509, a genome-scale metabolic model of Erythrobacter litoralis DSM 8509. It holds 19 reactions and 24 genes.
The model file names no subsystems; reactions are grouped by the subsystem or pathway that their identifiers have in BiGG, VMH, KEGG or MetaCyc, so a group may be only a fragment of its pathway.

1. Calcium transport via ABC system (CA2abc), EC 3.6.3.8
   ATP [cytosol] + H2O [cytosol] + Calcium [extracellular space] -> ADP [cytosol] + Calcium [cytosol] + H+ [cytosol] + Phosphate [cytosol]
   Genes: WP_081845516.1

2. Cytochrome oxidase bd (ubiquinol-8: 2 protons) (periplasm) (CYTBDpp)
   2 H+ [cytosol] + 0.5 O2 [cytosol] + Ubiquinol-8 [cytosol] -> H2O [cytosol] + Ubiquinone-8 [cytosol] + 2 H+ [periplasm]
   Genes: WP_034906232.1 and WP_051698395.1

3. Formate dehydrogenase (quinone-8: 2 protons) (FDH2), EC 1.2.2.1
   Formate [cytosol] + 3 H+ [cytosol] + Ubiquinone-8 [cytosol] -> CO2 [cytosol] + Ubiquinol-8 [cytosol] + 2 H+ [extracellular space]
   Genes: WP_051698351.1

4. Glycerol-3-phosphate dehydrogenase (ubiquinone-8) (G3PD5)
   Glycerol 3-phosphate + Ubiquinone-8 -> Dihydroxyacetone phosphate + Ubiquinol-8  (cytosol)
   Genes: WP_034904259.1

5. Glucose dehydrogenase (ubiquinone-8 as acceptor) (periplasm) (GLCDpp)
   Ubiquinone-8 [cytosol] + D-Glucose [periplasm] + H2O [periplasm] -> Ubiquinol-8 [cytosol] + D-Gluconate [periplasm] + H+ [periplasm]
   Genes: WP_034900485.1

6. L-Lactate dehydrogenase (ubiquinone) (L_LACD2), EC 1.1.2.3
   L-Lactate + Ubiquinone-8 -> Pyruvate + Ubiquinol-8  (cytosol)
   Genes: WP_034901260.1 or WP_034904217.1

7. L-Lactate dehydrogenase (menaquinone) (L_LACD3), EC 1.1.2.3
   L-Lactate + Menaquinone 8 -> Menaquinol 8 + Pyruvate  (cytosol)
   Genes: WP_034901260.1 or WP_034904217.1

8. NADH dehydrogenase (menaquinone-8 & 0 protons) (NADH10)
   H+ + Menaquinone 8 + NADH -> Menaquinol 8 + NAD+  (cytosol)
   Genes: WP_081845512.1

9. NADH dehydrogenase (ubiquinone-8 ) (NADH5)
   H+ + NADH + Ubiquinone-8 -> NAD+ + Ubiquinol-8  (cytosol)
   Genes: WP_034904651.1 or WP_081845512.1

10. NADH dehydrogenase (demethylmenaquinone-8 & 0 protons) (NADH9)
   2-Demethylmenaquinone 8 + H+ + NADH -> 2-Demethylmenaquinol 8 + NAD+  (cytosol)
   Genes: WP_081845512.1

11. NADPH Quinone Reductase (Ubiquinone-8) (NADPHQR2)
   H+ + NADPH + Ubiquinone-8 -> NADP+ + Ubiquinol-8  (cytosol)
   Genes: WP_034902034.1

12. NAD transhydrogenase (NADTRHD), EC 1.6.1.3
   NAD+ + NADPH -> NADH + NADP+  (cytosol)
   Genes: (WP_034900498.1 and WP_081845489.1) or (WP_034900499.1 and WP_081845489.1)

13. Nitrite Reductase (NADH) (NTRIR2x), EC 1.7.1.4
   5 H+ + 3 NADH + Nitrite -> 2 H2O + 3 NAD+ + Ammonium  (cytosol)
   Genes: WP_034902467.1 and WP_034905466.1

14. QRr
   H+ + NADPH + Ubiquinone -> NADP+ + Ubiquinol  (cytosol)
   Genes: WP_081845610.1

15. NAD(P) transhydrogenase (THD2), EC 1.6.1.1
   NADH [cytosol] + NADP+ [cytosol] + 2 H+ [extracellular space] -> 2 H+ [cytosol] + NAD+ [cytosol] + NADPH [cytosol]
   Genes: WP_034900499.1 and WP_081845489.1

16. NAD(P) transhydrogenase (periplasm) (THD2pp), EC 1.6.1.1
   NADH [cytosol] + NADP+ [cytosol] + 2 H+ [periplasm] -> 2 H+ [cytosol] + NAD+ [cytosol] + NADPH [cytosol]
   Genes: (WP_034900498.1 and WP_081845489.1) or (WP_034900499.1 and WP_081845489.1)

17. Thioredoxin reductase (NADPH) (TRDR), EC 1.8.1.9
   H+ + NADPH + Oxidized thioredoxin -> NADP+ + Reduced thioredoxin  (cytosol)
   Genes: WP_034900997.1 or WP_034905415.1 or (WP_034900997.1 and WP_034901129.1)

18. CYO1a
   2 H+ [cytosol] + 2 Ferricytochrome c [cytosol] + Ubiquinol [cytosol] -> 2 H+ [extracellular space] + 2 Ferrocytochrome c C42H53FeN8O6S2 [cytosol] + Ubiquinone [cytosol]

19. CYO1b
   0.5 O2 + 2 Ferrocytochrome c C42H53FeN8O6S2 -> H2O + 2 Ferricytochrome c  (cytosol)
   Genes: WP_034900653.1 and WP_034900654.1 and WP_034900657.1 and WP_034900659.1